Fatty acid metabolism - Bradyrhizobium betae
KEGG pathway bbet01212
Organism: Bradyrhizobium betae (Prokaryotes > Bacteria > Alphaproteobacteria > Bradyrhizobium)
Genes are placed on KEGG's reference pathway by orthology. The organism may not use every step.
Class: Pathway map

Fatty acid biosynthesis, elongation (module M00083, complete in this genome)
1. Acetyl-[acyl-carrier protein] + Malonyl-[acyl-carrier protein] => Acetoacetyl-[acp]. Acetyl-[acyl-carrier protein] + Malonyl-[acyl-carrier protein] <=> Acetoacetyl-[acp] + CO2 + Acyl-carrier protein (R04355, EC 2.3.1.179, 2.3.1.41). Catalysed by 3-oxoacyl-[acyl-carrier-protein] synthase I: fabB (F8237_14725); 3-oxoacyl-[acyl-carrier-protein] synthase II: fabF (F8237_01180), F8237_03200, fabF (F8237_07235).
2. Acetoacetyl-[acp] => (3R)-3-Hydroxybutanoyl-[acyl-carrier protein]. (3R)-3-Hydroxybutanoyl-[acyl-carrier protein] + NADP+ <=> Acetoacetyl-[acp] + NADPH + H+ (R04533, EC 1.1.1.100). Catalysed by 3-oxoacyl-[acyl-carrier protein] reductase: fabG (F8237_01190), F8237_01495, F8237_06230, F8237_11090, F8237_12155, F8237_19400, F8237_19435, F8237_20205, F8237_20210, F8237_23335, F8237_28130.
3. (3R)-3-Hydroxybutanoyl-[acyl-carrier protein] => But-2-enoyl-[acyl-carrier protein]. (3R)-3-Hydroxybutanoyl-[acyl-carrier protein] <=> But-2-enoyl-[acyl-carrier protein] + H2O (R04428, EC 4.2.1.59). Catalysed by 3-hydroxyacyl-[acyl-carrier protein] dehydratase / trans-2-decenoyl-[acyl-carrier protein] isomerase: fabA (F8237_00085), fabA (F8237_14730), fabA (F8237_34330); 3-hydroxyacyl-[acyl-carrier-protein] dehydratase: F8237_03190, fabZ (F8237_31490).
4. But-2-enoyl-[acyl-carrier protein] => Butyryl-[acp]. Butyryl-[acp] + NAD+ <=> But-2-enoyl-[acyl-carrier protein] + NADH + H+ (R04429, EC 1.3.1.9). Catalysed by enoyl-[acyl-carrier protein] reductase I: fabI (F8237_06655), fabI (F8237_14720). Alternatively: Butyryl-[acp] + NADP+ <=> But-2-enoyl-[acyl-carrier protein] + NADPH + H+ (R04430, EC 1.3.1.10). Catalysed by enoyl-[acyl-carrier protein] reductase I: fabI.
5. Butyryl-[acp] + Malonyl-[acyl-carrier protein] => 3-Oxohexanoyl-[acp]. Butyryl-[acp] + Malonyl-[acyl-carrier protein] <=> 3-Oxohexanoyl-[acp] + CO2 + Acyl-carrier protein (R04952, EC 2.3.1.179, 2.3.1.41). Catalysed by 3-oxoacyl-[acyl-carrier-protein] synthase I: fabB; 3-oxoacyl-[acyl-carrier-protein] synthase II: fabF, F8237_03200.
6. 3-Oxohexanoyl-[acp] => (3R)-3-Hydroxyhexanoyl-[acyl-carrier protein]. (3R)-3-Hydroxyhexanoyl-[acyl-carrier protein] + NADP+ <=> 3-Oxohexanoyl-[acp] + NADPH + H+ (R04953, EC 1.1.1.100). Catalysed by 3-oxoacyl-[acyl-carrier protein] reductase: fabG, F8237_01495, F8237_06230, F8237_11090, F8237_12155, F8237_19400, F8237_19435, F8237_20205, F8237_20210, F8237_23335, F8237_28130.
7. (3R)-3-Hydroxyhexanoyl-[acyl-carrier protein] => trans-Hex-2-enoyl-[acp]. (3R)-3-Hydroxyhexanoyl-[acyl-carrier protein] <=> trans-Hex-2-enoyl-[acp] + H2O (R04954, EC 4.2.1.59). Catalysed by 3-hydroxyacyl-[acyl-carrier protein] dehydratase / trans-2-decenoyl-[acyl-carrier protein] isomerase: fabA; 3-hydroxyacyl-[acyl-carrier-protein] dehydratase: F8237_03190, fabZ.
8. trans-Hex-2-enoyl-[acp] => Hexanoyl-[acp]. Hexanoyl-[acp] + NAD+ <=> trans-Hex-2-enoyl-[acp] + NADH + H+ (R04955, EC 1.3.1.9). Catalysed by enoyl-[acyl-carrier protein] reductase I: fabI. Alternatively: Hexanoyl-[acp] + NADP+ <=> trans-Hex-2-enoyl-[acp] + NADPH + H+ (R04956, EC 1.3.1.10). Catalysed by enoyl-[acyl-carrier protein] reductase I: fabI.
9. Hexanoyl-[acp] + Malonyl-[acyl-carrier protein] => 3-Oxooctanoyl-[acp]. Hexanoyl-[acp] + Malonyl-[acyl-carrier protein] <=> 3-Oxooctanoyl-[acp] + CO2 + Acyl-carrier protein (R04957, EC 2.3.1.179, 2.3.1.41). Catalysed by 3-oxoacyl-[acyl-carrier-protein] synthase I: fabB; 3-oxoacyl-[acyl-carrier-protein] synthase II: fabF, F8237_03200.
10. 3-Oxooctanoyl-[acp] => (3R)-3-Hydroxyoctanoyl-[acyl-carrier protein]. (3R)-3-Hydroxyoctanoyl-[acyl-carrier protein] + NADP+ <=> 3-Oxooctanoyl-[acp] + NADPH + H+ (R04536, EC 1.1.1.100). Catalysed by 3-oxoacyl-[acyl-carrier protein] reductase: fabG, F8237_01495, F8237_06230, F8237_11090, F8237_12155, F8237_19400, F8237_19435, F8237_20205, F8237_20210, F8237_23335, F8237_28130.
11. (3R)-3-Hydroxyoctanoyl-[acyl-carrier protein] => trans-Oct-2-enoyl-[acp]. (3R)-3-Hydroxyoctanoyl-[acyl-carrier protein] <=> trans-Oct-2-enoyl-[acp] + H2O (R04537, EC 4.2.1.59). Catalysed by 3-hydroxyacyl-[acyl-carrier protein] dehydratase / trans-2-decenoyl-[acyl-carrier protein] isomerase: fabA; 3-hydroxyacyl-[acyl-carrier-protein] dehydratase: F8237_03190, fabZ.
12. trans-Oct-2-enoyl-[acp] => Octanoyl-[acp]. Octanoyl-[acp] + NAD+ <=> trans-Oct-2-enoyl-[acp] + NADH + H+ (R04958, EC 1.3.1.9). Catalysed by enoyl-[acyl-carrier protein] reductase I: fabI. Alternatively: Octanoyl-[acp] + NADP+ <=> trans-Oct-2-enoyl-[acp] + NADPH + H+ (R04959, EC 1.3.1.10). Catalysed by enoyl-[acyl-carrier protein] reductase I: fabI.
13. Octanoyl-[acp] + Malonyl-[acyl-carrier protein] => 3-Oxodecanoyl-[acp]. Octanoyl-[acp] + Malonyl-[acyl-carrier protein] <=> 3-Oxodecanoyl-[acp] + CO2 + Acyl-carrier protein (R04960, EC 2.3.1.179, 2.3.1.41). Catalysed by 3-oxoacyl-[acyl-carrier-protein] synthase I: fabB; 3-oxoacyl-[acyl-carrier-protein] synthase II: fabF, F8237_03200.
14. 3-Oxodecanoyl-[acp] => (3R)-3-Hydroxydecanoyl-[acyl-carrier protein]. (3R)-3-Hydroxydecanoyl-[acyl-carrier protein] + NADP+ <=> 3-Oxodecanoyl-[acp] + NADPH (R04534, EC 1.1.1.100). Catalysed by 3-oxoacyl-[acyl-carrier protein] reductase: fabG, F8237_01495, F8237_06230, F8237_11090, F8237_12155, F8237_19400, F8237_19435, F8237_20205, F8237_20210, F8237_23335, F8237_28130.
15. (3R)-3-Hydroxydecanoyl-[acyl-carrier protein] => trans-Dec-2-enoyl-[acp]. (3R)-3-Hydroxydecanoyl-[acyl-carrier protein] <=> trans-Dec-2-enoyl-[acp] + H2O (R04535, EC 4.2.1.59). Catalysed by 3-hydroxyacyl-[acyl-carrier protein] dehydratase / trans-2-decenoyl-[acyl-carrier protein] isomerase: fabA; 3-hydroxyacyl-[acyl-carrier-protein] dehydratase: F8237_03190, fabZ.
16. trans-Dec-2-enoyl-[acp] => Decanoyl-[acp]. Decanoyl-[acp] + NAD+ <=> trans-Dec-2-enoyl-[acp] + NADH + H+ (R04961, EC 1.3.1.9). Catalysed by enoyl-[acyl-carrier protein] reductase I: fabI. Alternatively: Decanoyl-[acp] + NADP+ <=> trans-Dec-2-enoyl-[acp] + NADPH + H+ (R04962, EC 1.3.1.10). Catalysed by enoyl-[acyl-carrier protein] reductase I: fabI.
17. Decanoyl-[acp] + Malonyl-[acyl-carrier protein] => 3-Oxododecanoyl-[acp]. Decanoyl-[acp] + Malonyl-[acyl-carrier protein] <=> 3-Oxododecanoyl-[acp] + CO2 + Acyl-carrier protein (R04963, EC 2.3.1.179, 2.3.1.41). Catalysed by 3-oxoacyl-[acyl-carrier-protein] synthase I: fabB; 3-oxoacyl-[acyl-carrier-protein] synthase II: fabF, F8237_03200.
18. 3-Oxododecanoyl-[acp] => (3R)-3-Hydroxydodecanoyl-[acyl-carrier protein]. (3R)-3-Hydroxydodecanoyl-[acyl-carrier protein] + NADP+ <=> 3-Oxododecanoyl-[acp] + NADPH + H+ (R04964, EC 1.1.1.100). Catalysed by 3-oxoacyl-[acyl-carrier protein] reductase: fabG, F8237_01495, F8237_06230, F8237_11090, F8237_12155, F8237_19400, F8237_19435, F8237_20205, F8237_20210, F8237_23335, F8237_28130.
19. (3R)-3-Hydroxydodecanoyl-[acyl-carrier protein] => trans-Dodec-2-enoyl-[acp]. (3R)-3-Hydroxydodecanoyl-[acyl-carrier protein] <=> trans-Dodec-2-enoyl-[acp] + H2O (R04965, EC 4.2.1.59). Catalysed by 3-hydroxyacyl-[acyl-carrier protein] dehydratase / trans-2-decenoyl-[acyl-carrier protein] isomerase: fabA; 3-hydroxyacyl-[acyl-carrier-protein] dehydratase: F8237_03190, fabZ.
20. trans-Dodec-2-enoyl-[acp] => Dodecanoyl-[acyl-carrier protein]. Dodecanoyl-[acyl-carrier protein] + NAD+ <=> trans-Dodec-2-enoyl-[acp] + NADH + H+ (R04724, EC 1.3.1.9). Catalysed by enoyl-[acyl-carrier protein] reductase I: fabI. Alternatively: Dodecanoyl-[acyl-carrier protein] + NADP+ <=> trans-Dodec-2-enoyl-[acp] + NADPH + H+ (R04725, EC 1.3.1.10). Catalysed by enoyl-[acyl-carrier protein] reductase I: fabI.
21. Dodecanoyl-[acyl-carrier protein] + Malonyl-[acyl-carrier protein] => 3-Oxotetradecanoyl-[acp]. Dodecanoyl-[acyl-carrier protein] + Malonyl-[acyl-carrier protein] <=> 3-Oxotetradecanoyl-[acp] + CO2 + Acyl-carrier protein (R04726, EC 2.3.1.179, 2.3.1.41). Catalysed by 3-oxoacyl-[acyl-carrier-protein] synthase I: fabB; 3-oxoacyl-[acyl-carrier-protein] synthase II: fabF, F8237_03200.
22. 3-Oxotetradecanoyl-[acp] => (3R)-3-Hydroxytetradecanoyl-[acyl-carrier protein]. (3R)-3-Hydroxytetradecanoyl-[acyl-carrier protein] + NADP+ <=> 3-Oxotetradecanoyl-[acp] + NADPH + H+ (R04566, EC 1.1.1.100). Catalysed by 3-oxoacyl-[acyl-carrier protein] reductase: fabG, F8237_01495, F8237_06230, F8237_11090, F8237_12155, F8237_19400, F8237_19435, F8237_20205, F8237_20210, F8237_23335, F8237_28130.
23. (3R)-3-Hydroxytetradecanoyl-[acyl-carrier protein] => trans-Tetradec-2-enoyl-[acp]. (3R)-3-Hydroxytetradecanoyl-[acyl-carrier protein] <=> trans-Tetradec-2-enoyl-[acp] + H2O (R04568, EC 4.2.1.59). Catalysed by 3-hydroxyacyl-[acyl-carrier protein] dehydratase / trans-2-decenoyl-[acyl-carrier protein] isomerase: fabA; 3-hydroxyacyl-[acyl-carrier-protein] dehydratase: F8237_03190, fabZ.
24. trans-Tetradec-2-enoyl-[acp] => Tetradecanoyl-[acp]. Tetradecanoyl-[acp] + NAD+ <=> trans-Tetradec-2-enoyl-[acp] + NADH + H+ (R04966, EC 1.3.1.9). Catalysed by enoyl-[acyl-carrier protein] reductase I: fabI. Alternatively: Tetradecanoyl-[acp] + NADP+ <=> trans-Tetradec-2-enoyl-[acp] + NADPH + H+ (R04967, EC 1.3.1.10). Catalysed by enoyl-[acyl-carrier protein] reductase I: fabI.
25. Tetradecanoyl-[acp] + Malonyl-[acyl-carrier protein] => 3-Oxohexadecanoyl-[acp]. Tetradecanoyl-[acp] + Malonyl-[acyl-carrier protein] <=> 3-Oxohexadecanoyl-[acp] + CO2 + Acyl-carrier protein (R04968, EC 2.3.1.179, 2.3.1.41). Catalysed by 3-oxoacyl-[acyl-carrier-protein] synthase I: fabB; 3-oxoacyl-[acyl-carrier-protein] synthase II: fabF, F8237_03200.
26. 3-Oxohexadecanoyl-[acp] => (3R)-3-Hydroxypalmitoyl-[acyl-carrier protein]. (3R)-3-Hydroxypalmitoyl-[acyl-carrier protein] + NADP+ <=> 3-Oxohexadecanoyl-[acp] + NADPH + H+ (R04543, EC 1.1.1.100). Catalysed by 3-oxoacyl-[acyl-carrier protein] reductase: fabG, F8237_01495, F8237_06230, F8237_11090, F8237_12155, F8237_19400, F8237_19435, F8237_20205, F8237_20210, F8237_23335, F8237_28130.
27. (3R)-3-Hydroxypalmitoyl-[acyl-carrier protein] => trans-Hexadec-2-enoyl-[acp]. (3R)-3-Hydroxypalmitoyl-[acyl-carrier protein] <=> trans-Hexadec-2-enoyl-[acp] + H2O (R04544, EC 4.2.1.59). Catalysed by 3-hydroxyacyl-[acyl-carrier protein] dehydratase / trans-2-decenoyl-[acyl-carrier protein] isomerase: fabA; 3-hydroxyacyl-[acyl-carrier-protein] dehydratase: F8237_03190, fabZ.
28. trans-Hexadec-2-enoyl-[acp] => Hexadecanoyl-[acp]. Hexadecanoyl-[acp] + NAD+ <=> trans-Hexadec-2-enoyl-[acp] + NADH + H+ (R04969, EC 1.3.1.9). Catalysed by enoyl-[acyl-carrier protein] reductase I: fabI. Alternatively: Hexadecanoyl-[acp] + NADP+ <=> trans-Hexadec-2-enoyl-[acp] + NADPH + H+ (R04970, EC 1.3.1.10). Catalysed by enoyl-[acyl-carrier protein] reductase I: fabI.

beta-Oxidation (module M00087, complete in this genome)
1. Palmitoyl-CoA => trans-Hexadec-2-enoyl-CoA. Palmitoyl-CoA + FAD <=> trans-Hexadec-2-enoyl-CoA + FADH2 (R01279, EC 1.3.8.7, 1.3.99.-). Catalysed by acyl-CoA dehydrogenase: F8237_02905, F8237_05090, F8237_05350, F8237_05385, F8237_09010, F8237_09150, F8237_13470, F8237_13570, F8237_17570, F8237_17900, F8237_22765, F8237_24870, F8237_29205; acyl-CoA dehydrogenase: F8237_07800.
2. trans-Hexadec-2-enoyl-CoA <=> (S)-3-Hydroxyhexadecanoyl-CoA. (S)-3-Hydroxyhexadecanoyl-CoA <=> trans-Hexadec-2-enoyl-CoA + H2O (R04738, EC 4.2.1.17). Catalysed by enoyl-CoA hydratase: F8237_04865; 3-hydroxyacyl-CoA dehydrogenase / enoyl-CoA hydratase / 3-hydroxybutyryl-CoA epimerase: F8237_07790, F8237_18785.
3. (S)-3-Hydroxyhexadecanoyl-CoA <=> 3-Oxopalmitoyl-CoA. (S)-3-Hydroxyhexadecanoyl-CoA + NAD+ <=> 3-Oxopalmitoyl-CoA + NADH + H+ (R04737, EC 1.1.1.35). Catalysed by 3-hydroxyacyl-CoA dehydrogenase / enoyl-CoA hydratase / 3-hydroxybutyryl-CoA epimerase: F8237_07790, F8237_18785; 3-hydroxyacyl-CoA dehydrogenase: F8237_19755.
4. 3-Oxopalmitoyl-CoA <=> Tetradecanoyl-CoA + Acetyl-CoA. Tetradecanoyl-CoA + Acetyl-CoA <=> CoA + 3-Oxopalmitoyl-CoA (R03991, EC 2.3.1.16). Catalysed by acetyl-CoA acyltransferase: F8237_09635, F8237_11195, F8237_35130.
5. Tetradecanoyl-CoA => trans-Tetradec-2-enoyl-CoA. Tetradecanoyl-CoA + FAD <=> trans-Tetradec-2-enoyl-CoA + FADH2 (R03990, EC 1.3.8.7, 1.3.99.-). Catalysed by acyl-CoA dehydrogenase: F8237_02905, F8237_05090, F8237_05350, F8237_05385, F8237_09010, F8237_09150, F8237_13470, F8237_13570, F8237_17570, F8237_17900, F8237_22765, F8237_24870, F8237_29205; acyl-CoA dehydrogenase: F8237_07800.
6. trans-Tetradec-2-enoyl-CoA <=> (S)-3-Hydroxytetradecanoyl-CoA. (S)-3-Hydroxytetradecanoyl-CoA <=> trans-Tetradec-2-enoyl-CoA + H2O (R04740, EC 4.2.1.17). Catalysed by enoyl-CoA hydratase: F8237_04865; 3-hydroxyacyl-CoA dehydrogenase / enoyl-CoA hydratase / 3-hydroxybutyryl-CoA epimerase: F8237_07790, F8237_18785.
7. (S)-3-Hydroxytetradecanoyl-CoA <=> 3-Oxotetradecanoyl-CoA. (S)-3-Hydroxytetradecanoyl-CoA + NAD+ <=> 3-Oxotetradecanoyl-CoA + NADH (R04739, EC 1.1.1.35). Catalysed by 3-hydroxyacyl-CoA dehydrogenase / enoyl-CoA hydratase / 3-hydroxybutyryl-CoA epimerase: F8237_07790, F8237_18785; 3-hydroxyacyl-CoA dehydrogenase: F8237_19755.
8. 3-Oxotetradecanoyl-CoA <=> Lauroyl-CoA + Acetyl-CoA. Lauroyl-CoA + Acetyl-CoA <=> CoA + 3-Oxotetradecanoyl-CoA (R03858, EC 2.3.1.16). Catalysed by acetyl-CoA acyltransferase: F8237_09635, F8237_11195, F8237_35130.
9. Lauroyl-CoA => 2-trans-Dodecenoyl-CoA. Lauroyl-CoA + FAD <=> 2-trans-Dodecenoyl-CoA + FADH2 (R03857, EC 1.3.8.7, 1.3.99.-). Catalysed by acyl-CoA dehydrogenase: F8237_02905, F8237_05090, F8237_05350, F8237_05385, F8237_09010, F8237_09150, F8237_13470, F8237_13570, F8237_17570, F8237_17900, F8237_22765, F8237_24870, F8237_29205; acyl-CoA dehydrogenase: F8237_07800.
10. 2-trans-Dodecenoyl-CoA <=> (S)-3-Hydroxydodecanoyl-CoA. (S)-3-Hydroxydodecanoyl-CoA <=> 2-trans-Dodecenoyl-CoA + H2O (R04170, EC 4.2.1.17). Catalysed by enoyl-CoA hydratase: F8237_04865; 3-hydroxyacyl-CoA dehydrogenase / enoyl-CoA hydratase / 3-hydroxybutyryl-CoA epimerase: F8237_07790, F8237_18785.
11. (S)-3-Hydroxydodecanoyl-CoA <=> 3-Oxododecanoyl-CoA. (S)-3-Hydroxydodecanoyl-CoA + NAD+ <=> 3-Oxododecanoyl-CoA + NADH + H+ (R04741, EC 1.1.1.35). Catalysed by 3-hydroxyacyl-CoA dehydrogenase / enoyl-CoA hydratase / 3-hydroxybutyryl-CoA epimerase: F8237_07790, F8237_18785; 3-hydroxyacyl-CoA dehydrogenase: F8237_19755.
12. 3-Oxododecanoyl-CoA <=> Decanoyl-CoA + Acetyl-CoA. Decanoyl-CoA + Acetyl-CoA <=> CoA + 3-Oxododecanoyl-CoA (R04742, EC 2.3.1.16). Catalysed by acetyl-CoA acyltransferase: F8237_09635, F8237_11195, F8237_35130.
13. Decanoyl-CoA => trans-Dec-2-enoyl-CoA. Decanoyl-CoA + FAD <=> trans-Dec-2-enoyl-CoA + FADH2 (R04754, EC 1.3.8.7, 1.3.99.-). Catalysed by acyl-CoA dehydrogenase: F8237_02905, F8237_05090, F8237_05350, F8237_05385, F8237_09010, F8237_09150, F8237_13470, F8237_13570, F8237_17570, F8237_17900, F8237_22765, F8237_24870, F8237_29205; acyl-CoA dehydrogenase: F8237_07800.
14. trans-Dec-2-enoyl-CoA <=> (S)-Hydroxydecanoyl-CoA. (S)-Hydroxydecanoyl-CoA <=> trans-Dec-2-enoyl-CoA + H2O (R04744, EC 4.2.1.17). Catalysed by enoyl-CoA hydratase: F8237_04865; 3-hydroxyacyl-CoA dehydrogenase / enoyl-CoA hydratase / 3-hydroxybutyryl-CoA epimerase: F8237_07790, F8237_18785.
15. (S)-Hydroxydecanoyl-CoA <=> 3-Oxodecanoyl-CoA. (S)-Hydroxydecanoyl-CoA + NAD+ <=> 3-Oxodecanoyl-CoA + NADH + H+ (R04743, EC 1.1.1.35). Catalysed by 3-hydroxyacyl-CoA dehydrogenase: F8237_19755.
16. 3-Oxodecanoyl-CoA <=> Octanoyl-CoA + Acetyl-CoA. Octanoyl-CoA + Acetyl-CoA <=> CoA + 3-Oxodecanoyl-CoA (R03778, EC 2.3.1.16). Catalysed by acetyl-CoA acyltransferase: F8237_09635, F8237_11195, F8237_35130.
17. Octanoyl-CoA => trans-Oct-2-enoyl-CoA. Octanoyl-CoA + FAD <=> trans-Oct-2-enoyl-CoA + FADH2 (R03777, EC 1.3.8.7, 1.3.99.-). Catalysed by acyl-CoA dehydrogenase: F8237_02905, F8237_05090, F8237_05350, F8237_05385, F8237_09010, F8237_09150, F8237_13470, F8237_13570, F8237_17570, F8237_17900, F8237_22765, F8237_24870, F8237_29205; acyl-CoA dehydrogenase: F8237_07800.
18. trans-Oct-2-enoyl-CoA <=> (S)-3-Hydroxyoctanoyl-CoA. (S)-3-Hydroxyoctanoyl-CoA <=> trans-Oct-2-enoyl-CoA + H2O (R04746, EC 4.2.1.17). Catalysed by enoyl-CoA hydratase: F8237_04865; 3-hydroxyacyl-CoA dehydrogenase / enoyl-CoA hydratase / 3-hydroxybutyryl-CoA epimerase: F8237_07790, F8237_18785.
19. (S)-3-Hydroxyoctanoyl-CoA <=> 3-Oxooctanoyl-CoA. (S)-3-Hydroxyoctanoyl-CoA + NAD+ <=> 3-Oxooctanoyl-CoA + NADH + H+ (R04745, EC 1.1.1.35). Catalysed by 3-hydroxyacyl-CoA dehydrogenase / enoyl-CoA hydratase / 3-hydroxybutyryl-CoA epimerase: F8237_07790, F8237_18785; 3-hydroxyacyl-CoA dehydrogenase: F8237_19755.
20. 3-Oxooctanoyl-CoA <=> Hexanoyl-CoA + Acetyl-CoA. Hexanoyl-CoA + Acetyl-CoA <=> CoA + 3-Oxooctanoyl-CoA (R04747, EC 2.3.1.16). Catalysed by acetyl-CoA acyltransferase: F8237_09635, F8237_11195, F8237_35130.
21. Hexanoyl-CoA => trans-Hex-2-enoyl-CoA. Hexanoyl-CoA + FAD <=> trans-Hex-2-enoyl-CoA + FADH2 (R04751, EC 1.3.8.7, 1.3.99.-). Catalysed by acyl-CoA dehydrogenase: F8237_02905, F8237_05090, F8237_05350, F8237_05385, F8237_09010, F8237_09150, F8237_13470, F8237_13570, F8237_17570, F8237_17900, F8237_22765, F8237_24870, F8237_29205; acyl-CoA dehydrogenase: F8237_07800.
22. trans-Hex-2-enoyl-CoA <=> (S)-Hydroxyhexanoyl-CoA. (S)-Hydroxyhexanoyl-CoA <=> trans-Hex-2-enoyl-CoA + H2O (R04749, EC 4.2.1.17). Catalysed by enoyl-CoA hydratase: F8237_04865; 3-hydroxyacyl-CoA dehydrogenase / enoyl-CoA hydratase / 3-hydroxybutyryl-CoA epimerase: F8237_07790, F8237_18785.
23. (S)-Hydroxyhexanoyl-CoA <=> 3-Oxohexanoyl-CoA. (S)-Hydroxyhexanoyl-CoA + NAD+ <=> 3-Oxohexanoyl-CoA + NADH + H+ (R04748, EC 1.1.1.35). Catalysed by 3-hydroxyacyl-CoA dehydrogenase / enoyl-CoA hydratase / 3-hydroxybutyryl-CoA epimerase: F8237_07790, F8237_18785; 3-hydroxyacyl-CoA dehydrogenase: F8237_19755.
24. 3-Oxohexanoyl-CoA <=> Butanoyl-CoA + Acetyl-CoA. Acetyl-CoA + Butanoyl-CoA <=> CoA + 3-Oxohexanoyl-CoA (R01177, EC 2.3.1.16, 2.3.1.9). Catalysed by acetyl-CoA C-acetyltransferase: F8237_02110, F8237_05405, F8237_07795, F8237_09635, F8237_11195, F8237_17190, F8237_18790, F8237_25465, F8237_29645, F8237_35130.
25. Butanoyl-CoA <=> Crotonoyl-CoA. Butanoyl-CoA + FAD <=> FADH2 + Crotonoyl-CoA (R01175, EC 1.3.8.7, 1.3.99.-). Catalysed by acyl-CoA dehydrogenase: F8237_02905, F8237_05090, F8237_05350, F8237_05385, F8237_09010, F8237_09150, F8237_13470, F8237_13570, F8237_17570, F8237_17900, F8237_22765, F8237_24870, F8237_29205; acyl-CoA dehydrogenase: F8237_07800.
26. Crotonoyl-CoA <=> (S)-3-Hydroxybutanoyl-CoA. (S)-3-Hydroxybutanoyl-CoA <=> Crotonoyl-CoA + H2O (R03026, EC 4.2.1.17). Catalysed by enoyl-CoA hydratase: F8237_04865; 3-hydroxyacyl-CoA dehydrogenase / enoyl-CoA hydratase / 3-hydroxybutyryl-CoA epimerase: F8237_07790, F8237_18785.
27. (S)-3-Hydroxybutanoyl-CoA <=> Acetoacetyl-CoA. (S)-3-Hydroxybutanoyl-CoA + NAD+ <=> Acetoacetyl-CoA + NADH + H+ (R01975, EC 1.1.1.35). Catalysed by 3-hydroxyacyl-CoA dehydrogenase / enoyl-CoA hydratase / 3-hydroxybutyryl-CoA epimerase: F8237_07790, F8237_18785; 3-hydroxyacyl-CoA dehydrogenase: F8237_19755.
28. Acetoacetyl-CoA <=> Acetyl-CoA. 2 Acetyl-CoA <=> CoA + Acetoacetyl-CoA (R00238, EC 2.3.1.16, 2.3.1.9). Catalysed by acetyl-CoA C-acetyltransferase: F8237_02110, F8237_05405, F8237_07795, F8237_09635, F8237_11195, F8237_17190, F8237_18790, F8237_25465, F8237_29645, F8237_35130.

Fatty acid biosynthesis, initiation (module M00082, complete in this genome)
1. Acetyl-CoA => Malonyl-CoA. ATP + Acetyl-CoA + HCO3- <=> ADP + Orthophosphate + Malonyl-CoA (R00742, EC 6.4.1.2). Catalysed by acetyl-CoA carboxylase, biotin carboxylase subunit: accC (F8237_00310); acetyl-CoA carboxylase carboxyl transferase subunit alpha: F8237_17330; acetyl-CoA carboxylase carboxyl transferase subunit beta: F8237_14865; acetyl-CoA carboxylase biotin carboxyl carrier protein: F8237_00305.
2. Malonyl-CoA => Malonyl-[acyl-carrier protein]. Malonyl-CoA + Acyl-carrier protein <=> CoA + Malonyl-[acyl-carrier protein] (R01626, EC 2.3.1.39). Catalysed by [acyl-carrier-protein] S-malonyltransferase: fabD (F8237_01195).
3. From the substrate of step 1: Acetyl-CoA => Acetyl-[acyl-carrier protein]. Reaction R01624. No gene is listed for this step.
4. Acetyl-[acyl-carrier protein] + Malonyl-[acyl-carrier protein] => Acetoacetyl-[acp]. Reaction R04355 (fabB, fabF, F8237_03200), as in step 1 of module M00083.
  Alternative to steps 3-4: Acetyl-CoA + Malonyl-[acyl-carrier protein] => Acetoacetyl-[acp]. Acetyl-CoA + Malonyl-[acyl-carrier protein] <=> Acetoacetyl-[acp] + CoA + CO2 (R10707, EC 2.3.1.180). Catalysed by 3-oxoacyl-[acyl-carrier-protein] synthase III: F8237_30785.

Further reactions
  Hexadecanoic acid => Palmitoyl-CoA. ATP + Hexadecanoic acid + CoA <=> AMP + Palmitoyl-CoA + Diphosphate (R01280, EC 6.2.1.3). Catalysed by long-chain-fatty-acid---CoA ligase: F8237_05330, F8237_11780, F8237_11920, F8237_13410, F8237_19190, pimA (F8237_19760), F8237_26490.
  Hexadecanoyl-[acp] => 3-Oxostearoyl-[acp]. Hexadecanoyl-[acp] + Malonyl-[acyl-carrier protein] <=> 3-Oxostearoyl-[acp] + Acyl-carrier protein + CO2 (R07762, EC 2.3.1.179, 2.3.1.41). Catalysed by 3-oxoacyl-[acyl-carrier-protein] synthase I: fabB; 3-oxoacyl-[acyl-carrier-protein] synthase II: fabF, F8237_03200.
  3-Oxostearoyl-[acp] => (3R)-3-Hydroxyoctadecanoyl-[acyl-carrier protein]. 3-Oxostearoyl-[acp] + NADPH + H+ <=> (3R)-3-Hydroxyoctadecanoyl-[acyl-carrier protein] + NADP+ (R07763, EC 1.1.1.100). Catalysed by 3-oxoacyl-[acyl-carrier protein] reductase: fabG, F8237_01495, F8237_06230, F8237_11090, F8237_12155, F8237_19400, F8237_19435, F8237_20205, F8237_20210, F8237_23335, F8237_28130.
  (3R)-3-Hydroxyoctadecanoyl-[acyl-carrier protein] => (2E)-Octadecenoyl-[acp]. (3R)-3-Hydroxyoctadecanoyl-[acyl-carrier protein] <=> (2E)-Octadecenoyl-[acp] + H2O (R07764, EC 2.3.1.-, 4.2.1.-). Catalysed by 3-hydroxyacyl-[acyl-carrier-protein] dehydratase: F8237_03190, fabZ.
  (2E)-Octadecenoyl-[acp] => Octadecanoyl-[acyl-carrier protein]. (2E)-Octadecenoyl-[acp] + NADH + H+ <=> Octadecanoyl-[acyl-carrier protein] + NAD+ (R07765, EC 1.3.1.9). Catalysed by enoyl-[acyl-carrier protein] reductase I: fabI.
  Links Stearoyl-CoA and Oleoyl-CoA. Stearoyl-CoA + 2 Ferrocytochrome b5 + Oxygen + 2 H+ <=> Oleoyl-CoA + 2 Ferricytochrome b5 + 2 H2O (R02222, EC 1.14.19.1). Catalysed by stearoyl-CoA desaturase (Delta-9 desaturase): F8237_20700, F8237_34060.

Modules complete in this genome
  beta-Oxidation, acyl-CoA synthesis (M00086)
  Fatty acid biosynthesis, initiation (M00082)
  Fatty acid biosynthesis, elongation (M00083)
  beta-Oxidation (M00087)
